One subsystem of Bacillus subtilis subsp. subtilis str. 168 SEED model (ModelSEED/ProjectNotebooks), a genome-scale metabolic model of Bacillus subtilis subsp. subtilis str. 168: 3 reactions and 3 genes.

reaction | equation | compartment | EC | gene rule | PMID
beta-D-Glucose:NAD+ 1-oxoreductase | NAD + beta-D-Glucose <-> NADH + H+ + Gluconolactone | cytosol | 1.1.1.47 | (peg.284) or (peg.394) | -
beta-D-Glucose:NADP+ 1-oxoreductase | NADP + beta-D-Glucose <-> NADPH + H+ + Gluconolactone | cytosol | 1.1.1.47 | (peg.284) or (peg.394) | -
D-Glucono-1,5-lactone lactonohydrolase | H2O + Gluconolactone <-> H+ + GLCN | cytosol | 3.1.1.17 | peg.3326 | -

Genes: peg.284, peg.394, peg.3326

Subsystem: Entner-Doudoroff Pathway